One subsystem of AGORA 1.03 Brochothrix thermosphacta DSM 20171 = FSL F6-1036, a genome-scale metabolic model of Brochothrix thermosphacta DSM 20171 = FSL F6-1036: 9 reactions and 9 genes.

1. Acetyl Coenzyme A C-Acetyltransferase, EC 2.3.1.9
   2 Acetyl-CoA ⇌ Acetoacetyl-CoA + CoA  (cytosol)
   Genes: (g.240107.CDS.326 or g.240107.CDS.734) or (g.240107.CDS.734 or g.240107.CDS.326)

2. anthranilate synthase, EC 4.1.3.27
   chorismate + L-glutamine → anthranilate + L-glutamate(1-) + H+ + pyruvate  (cytosol)
   Genes: unknown gene and g.240107.CDS.356

3. anthranilate phosphoribosyltransferase, EC 2.4.2.18
   anthranilate + 5-Phospho-alpha-D-ribose 1-diphosphate → Diphosphate + N-(5-Phospho-D-ribosyl)anthranilate  (cytosol)
   Genes: g.240107.CDS.454

4. phosphoribosylanthranilate isomerase, EC 5.3.1.24
   N-(5-Phospho-D-ribosyl)anthranilate ⇌ 1-(2-Carboxyphenylamino)-1-deoxy-D-ribulose 5-phosphate  (cytosol)
   Genes: g.240107.CDS.182

5. indole-3-glycerol-phosphate synthase, EC 4.1.1.48
   1-(2-Carboxyphenylamino)-1-deoxy-D-ribulose 5-phosphate + H+ → C-(3-Indolyl)-glycerol 3-phosphate + CO2 + H2O  (cytosol)
   Genes: g.240107.CDS.99

6. tryptophan synthase (indoleglycerol phosphate), EC 4.2.1.20
   C-(3-Indolyl)-glycerol 3-phosphate + L-serine → Glyceraldehyde 3-phosphate + H2O + L-tryptophan  (cytosol)
   Genes: (g.240107.CDS.536 and g.240107.CDS.478) or g.240107.CDS.2131

7. tryptophan synthase (indoleglycerol phosphate), EC 4.1.2.8, 4.2.1.20
   C-(3-Indolyl)-glycerol 3-phosphate → Glyceraldehyde 3-phosphate + Indole  (cytosol)
   Genes: (g.240107.CDS.536 and g.240107.CDS.478) or g.240107.CDS.2131

8. tryptophan synthase (indole), EC 4.2.1.122, 4.2.1.20
   Indole + L-serine → H2O + L-tryptophan  (cytosol)
   Genes: (g.240107.CDS.478 and g.240107.CDS.536) or g.240107.CDS.2131

9. anthranilate synthase 2, EC 4.1.3.27
   chorismate + Ammonium → anthranilate + H2O + H+ + pyruvate  (cytosol)
   Genes: unknown gene and g.240107.CDS.356

Genes: g.240107.CDS.326, g.240107.CDS.734, g.240107.CDS.454, g.240107.CDS.356, g.240107.CDS.99, g.240107.CDS.182, g.240107.CDS.536, g.240107.CDS.478, g.240107.CDS.2131

Subsystem: Tryptophan metabolism